Cardiolipin Biosynthesis CL(11:0/11:0/16:0/21:0) (PW184263)

Organism: Homo sapiens
Category: Metabolic

Reactions among these elements:
1. Dihydroxyacetone phosphate + NADH => Glycerol 3-phosphate + NAD; catalysed by Glycerol-3-phosphate dehydrogenase [NAD(+)], cytoplasmic (GPD1)

Proteins:
Glycerol-3-phosphate dehydrogenase [NAD(+)], cytoplasmic (GPD1, P21695); 1-Acyl-sn-glycerol-3-phosphate acyltransferase epsilon (AGPAT5, Q9NUQ2); Phosphatidate cytidylyltransferase 2 (CDS2, O95674); CDP-diacylglycerol--glycerol-3-phosphate 3-phosphatidyltransferase, mitochondrial (PGS1, Q32NB8); Phosphatidylglycerophosphatase and protein-tyrosine phosphatase 1 (PTPMT1, Q8WUK0); Cardiolipin synthase (CRLS1, Q9UJA2); Glycerol-3-phosphate acyltransferase

Genes in the diagram:
GPAM

Metabolites:
Coenzyme A; Cytidine monophosphate; Cytidine triphosphate; Dihydroxyacetone phosphate; Glycerol 3-phosphate; Hydrogen Ion; NAD; NADH; PG(16:0/16:0); Phosphate; Pyrophosphate; Undecanoyl-CoA; Water

Description:
Cardiolipin (CL) is an important component of the inner mitochondrial membrane where it constitutes about 20% of the total lipid composition. It is essential for the optimal function of numerous enzymes that are involved in mitochondrial energy metabolism (Wikipedia). Cardiolipin biosynthesis occurs mainly in the mitochondria, but there also exists an alternative synthesis route for CDP-diacylglycerol that takes place in the endoplasmic reticulum. This second route may supplement this pathway. All membrane-localized enzymes are coloured dark green in the image. First, dihydroxyacetone phosphate (or glycerone phosphate) from glycolysis is used by the cytosolic enzyme glycerol-3-phosphate dehydrogenase [NAD(+)] to synthesize sn-glycerol 3-phosphate. Second, the mitochondrial outer membrane enzyme glycerol-3-phosphate acyltransferase esterifies an acyl-group to the sn-1 position of sn-glycerol 3-phosphate to form 1-acyl-sn-glycerol 3-phosphate (lysophosphatidic acid or LPA). Third, the enzyme 1-acyl-sn-glycerol-3-phosphate acyltransferase converts LPA into phosphatidic acid (PA or 1,2-diacyl-sn-glycerol 3-phosphate) by esterifying an acyl-group to the sn-2 position of the glycerol backbone. PA is then transferred to the inner mitochondrial membrane to continue cardiolipin synthesis. Fourth, magnesium-dependent phosphatidate cytidylyltransferase catalyzes the conversion of PA into CDP-diacylglycerol. Fifth, CDP-diacylglycerol--glycerol-3-phosphate 3-phosphatidyltransferase synthesizes phosphatidylglycerophosphate (PGP). Sixth, phosphatidylglycerophosphatase and protein-tyrosine phosphatase dephosphorylates PGP to form phosphatidylglycerol (PG). Last, cardiolipin synthase catalyzes the synthesis of cardiolipin by transferring a phosphatidyl group from a second CDP-diacylglycerol to PG. It requires a divalent metal cation cofactor.

References:
PMID 16678169, PMID 21173190, PMID 22409430, PMID 18238778, PMID 16460752